Nucleotide Salvage Pathway in Leishmania major strain Friedlin
Subsystem of iAC560 (opencobra/m_model_collection), a genome-scale metabolic model of Leishmania major strain Friedlin. It holds 27 reactions and 21 genes.
The model file names no subsystems; reactions are grouped by the subsystem or pathway that their identifiers have in BiGG, VMH, KEGG or MetaCyc, so a group may be only a fragment of its pathway.

reaction | equation | compartment | EC | gene rule | PMID
ADA: Adenosine deaminase | H2O + H + Adenosine -> Inosine + Ammonium | cytosol | 3.5.4.4 | LmjF35.2160 or LmjF33.0235 | -
ADK1: adenylate kinase | ATP + AMP <-> 2 ADP | cytosol | 2.7.4.3 | (LmjF34.0110 and LmjF34.0120) or LmjF04.0960 | -
ADNCYC: adenylate cyclase | ATP -> Diphosphate + cAMP | cytosol | 4.6.1.1 | LmjF17.0190 and LmjF17.0237 and LmjF05.1220 and LmjF28.0090 and LmjF17.0230 and LmjF17.0235 and LmjF17.0200 and LmjF36.3180 | -
CYTDK1: cytidine kinase (ATP) | ATP + Cytidine -> H + ADP + CMP | cytosol | 2.7.1.213, 2.7.1.48 | LmjF31.2470 | -
CYTDK2: cytidine kinase (GTP) | Cytidine + GTP -> H + CMP + GDP | cytosol | 2.7.1.213, 2.7.1.48 | LmjF31.2470 | -
CYTK1: cytidylate kinase (CMP) | ATP + CMP <-> CDP + ADP | cytosol | 2.7.4.14, 2.7.4.25 | - | -
NDPK3: nucleoside-diphosphate kinase (ATP:CDP) | CDP + ATP <-> CTP + ADP | cytosol | 2.7.4.6 | LmjF35.3870 and LmjF32.2950 | -
CYTK2: cytidylate kinase (dCMP) | ATP + dCMP <-> dCDP + ADP | cytosol | 2.7.4.13, 2.7.4.14, 2.7.4.25 | - | -
NDPK7: nucleoside-diphosphate kinase (ATP:dCDP) | dCDP + ATP <-> dCTP + ADP | cytosol | 2.7.4.6 | LmjF35.3870 and LmjF32.2950 | -
DADK: deoxyadenylate kinase | ATP + dAMP <-> ADP + dADP | cytosol | 2.7.4.11, 2.7.4.13, 2.7.4.3 | (LmjF34.0110 and LmjF34.0120) or LmjF04.0960 | -
NDPK8: nucleoside-diphosphate kinase (ATP:dADP) | ATP + dADP <-> ADP + dATP | cytosol | 2.7.4.6 | LmjF35.3870 and LmjF32.2950 | -
DGK1: deoxyguanylate kinase (dGMP:ATP) | dGMP + ATP <-> ADP + dGDP | cytosol | 2.7.4.12, 2.7.4.13, 2.7.4.8 | LmjF33.1090 or LmjF36.2260 | -
NDPK5: nucleoside-diphosphate kinase (ATP:dGDP) | ATP + dGDP <-> ADP + dGTP | cytosol | 2.7.4.6 | LmjF35.3870 and LmjF32.2950 | -
GK1: guanylate kinase (GMP:ATP) | GMP + ATP <-> ADP + GDP | cytosol | 2.7.4.8 | LmjF33.1090 or LmjF36.2260 | -
GUACYC: GTP pyrophosphate-lyase (cyclizing) | GTP <-> Diphosphate + 3 5 Cyclic GMP | cytosol | 4.6.1.1, 4.6.1.2 | LmjF17.0190 and LmjF17.0237 and LmjF05.1220 and LmjF28.0090 and LmjF17.0230 and LmjF17.0235 and LmjF17.0200 and LmjF36.3180 | -
GUAD: guanine deaminase | H2O + Guanine + H -> Xanthine + Ammonium | cytosol | 3.5.4.3 | LmjF29.0867 | -
NDPK1: nucleoside-diphosphate kinase (ATP:GDP) | ATP + GDP <-> ADP + GTP | cytosol | 2.7.4.6 | LmjF35.3870 and LmjF32.2950 | -
NDPK2: nucleoside-diphosphate kinase (ATP:UDP) | UDP + ATP <-> UTP + ADP | cytosol | 2.7.4.6 | LmjF35.3870 and LmjF32.2950 | -
NDPK6: nucleoside-diphosphate kinase (ATP:dUDP) | dUDP + ATP <-> dUTP + ADP | cytosol | 2.7.4.6 | LmjF35.3870 and LmjF32.2950 | -
PUNP6: purine-nucleoside phosphorylase (Deoxyinosine) | Deoxyinosine + Phosphate <-> Hypoxanthine + 2 Deoxy D ribose 1 phosphate | cytosol | 2.4.2.1, 2.4.2.4 | - | -
TMDPP: thymidine phosphorylase | Phosphate + Thymidine <-> Thymine + 2 Deoxy D ribose 1 phosphate | cytosol | 2.4.2.2, 2.4.2.4 | - | -
TMDS: thymidylate synthase | 5 10 Methylenetetrahydrofolate + dUMP -> dTMP + 7 8 Dihydrofolate | cytosol | 2.1.1.45 | LmjF06.0860 | -
DTMPK: dTMP kinase | ATP + dTMP <-> dTDP + ADP | cytosol | 2.7.4.12, 2.7.4.13, 2.7.4.9 | LmjF10.0060 | -
NDPK4: nucleoside-diphosphate kinase (ATP:dTDP) | dTDP + ATP <-> dTTP + ADP | cytosol | 2.7.4.6 | LmjF35.3870 and LmjF32.2950 | -
URIK1: uridine kinase (ATP:Uridine) | Uridine + ATP -> UMP + H + ADP | cytosol | 2.7.1.213, 2.7.1.48 | LmjF31.2470 | -
UMPK: UMP kinase | UMP + ATP <-> UDP + ADP | cytosol | 2.7.4.14, 2.7.4.22, 2.7.4.4 | - | -
URIK2: uridine kinase (GTP:Uridine) | Uridine + GTP -> UMP + H + GDP | cytosol | 2.7.1.48 | LmjF31.2470 | -